1496.3072.PATRIC.KEGGprot.bhi (csbl/cdifficile_diet_interactions): Galactose metabolism
Organism: an organism or community that the file does not name
13 reactions and 40 genes.
The model file names no subsystems; reactions are grouped by the subsystem or pathway that their identifiers have in BiGG, VMH, KEGG or MetaCyc, so a group may be only a fragment of its pathway.
The model names genes by KEGG entries, such as arf:AR1Y2_0555. These are probably homologs, not this organism's own genes.

1. Protein-N(pai)-phosphohistidine:N-Acetyl-D-galactosamine N(pai)-phosphotransferase (rxn15728_c), EC 2.7.1.69
   N-Acetyl-beta-D-galactosamine + Protein N-pros-phosphohistidine ⇌ N-Acetyl-D-galactosamine 6-phosphate + Protein histidine  (cytosol)
   Genes: arf:AR1Y2_0555 or stea:C0679_02715

2. Protein-N(pai)-phosphohistidine:sugar N(pai)-phosphotransferase (rxn06934_c), EC 2.7.1.69
   Dulcose + Protein N-pros-phosphohistidine ⇌ Galactitol 1-phosphate + Protein histidine  (cytosol)
   Genes: toc:Toce_1446 or cdc:CD196_2136 or cdf:CD630_22820 or cdf:CD630_23260 or cdf:CD630_00410 or cdf:CD630_23250 or cdf:CD630_23270 or cdf:CD630_00430 or cdc:CD196_2135 or cdc:CD196_0043 or cdc:CD196_0964

3. Protein-N(pai)-phosphohistidine:sugar N(pai)-phosphotransferase (rxn15459_c), EC 2.7.1.69
   beta-Lactose + Protein N-pros-phosphohistidine ⇌ Lactose-6-phosphate + Protein histidine  (cytosol)
   Genes: csb:CLSA_c41100 or sri:SELR_04240 or cbv:U729_2187 or san:gbs1330 or stb:SGPB_0908 or str:Sterm_3457 or lalw:BTM29_10595 or ssch:LH95_06740 or sll:SLITO_v1c06890 or sscu:CEP64_06360 or str:Sterm_3458 or erm:EYR00_14535 or cia:BEN51_10670 or lfm:LF20184_07460 or roc:HF520_11835

4. CTP:D-Tagatose 6-phosphate 1-phosphotransferase (rxn32803_c), EC 2.7.1.11
   CTP + D-Tagatose 6-phosphate ⇌ CDP + H+ + D-Tagatose 1,6-biphosphate  (cytosol)
   Genes: pdc:CDIF630_03359 or cdf:CD630_33950

5. D-Tagatose 1,6-Bisphosphate D-Glyceraldehyde-3-Phosphate-Lyase (Glycerone-Phosphate-Forming) (rxn00787_c), EC 4.1.2.40
   D-Tagatose 1,6-biphosphate ⇌ Glycerone-phosphate + Glyceraldehyde3-phosphate  (cytosol)
   Genes: lgo:JCM16774_0618 or cdc:CD196_2866 or cdc:CD196_3224

6. ITP:D-Tagatose 6-phosphate 1-phosphotransferase (rxn32571_c), EC 2.7.1.11
   ITP + D-Tagatose 6-phosphate ⇌ IDP + H+ + D-Tagatose 1,6-biphosphate  (cytosol)
   Genes: pdc:CDIF630_03359 or cdf:CD630_33950

7. UTP:D-Tagatose 6-phosphate 1-phosphotransferase (rxn32492_c), EC 2.7.1.11
   UTP + D-Tagatose 6-phosphate ⇌ UDP + H+ + D-Tagatose 1,6-biphosphate  (cytosol)
   Genes: pdc:CDIF630_03359 or cdf:CD630_33950

8. ATP:D-tagatose-6-phosphate 1-phosphotransferase (rxn33087_c), EC 2.7.1.11, 2.7.1.144, 2.7.1.56
   ATP + D-Tagatose 6-phosphate ⇌ ADP + H+ + D-Tagatose 1,6-biphosphate  (cytosol)
   Genes: pdc:CDIF630_03359 or cdc:CD196_3227 or cdf:CD630_31100 or cdf:CD630_33950

9. Sucrose Alpha-Glucohydrolase (rxn33488_c), EC 3.2.1.10, 3.2.1.20, 3.2.1.26
   H2O + Sucrose ⇌ D-Fructose + ALPHA-D-GLUCOSE  (cytosol)
   Genes: bif:N288_07385 or bcoh:BC6307_05690 or cdc:CD196_0424

10. Stachyose Fructohydrolase (rxn33560_c), EC 3.2.1.26
   Stachyose + H2O ⇌ Manninotriose + D-Fructose  (cytosol)
   Genes: bcoh:BC6307_05690

11. Raffinose Fructohydrolase (rxn31954_c), EC 3.2.1.26
   Melitose + H2O ⇌ Melibiose + D-Fructose  (cytosol)
   Genes: bcoh:BC6307_05690

12. UDPglucose:alpha-D-galactose-1-phosphate uridylyltransferase (rxn00701_c), EC 2.7.7.12
   UDP-glucose + D-Galactose 1-phosphate ⇌ UDP-galactose + Glucose-1-phosphate  (cytosol)
   Genes: cdc:CD196_1203

13. 4-epimerase (rxn38829_c), EC 5.1.3.2
   UDP-glucose ⇌ UDP-galactose  (cytosol)
   Genes: cdc:CD196_2555

Genes: lgo:JCM16774_0618, cdc:CD196_2866, cdc:CD196_3224, arf:AR1Y2_0555, stea:C0679_02715, toc:Toce_1446, cdc:CD196_2136, cdf:CD630_22820, cdf:CD630_23260, cdf:CD630_00410, cdf:CD630_23250, cdf:CD630_23270, cdf:CD630_00430, cdc:CD196_2135, cdc:CD196_0043, cdc:CD196_0964, csb:CLSA_c41100, sri:SELR_04240, cbv:U729_2187, san:gbs1330, stb:SGPB_0908, str:Sterm_3457, lalw:BTM29_10595, ssch:LH95_06740, sll:SLITO_v1c06890, sscu:CEP64_06360, str:Sterm_3458, erm:EYR00_14535, cia:BEN51_10670, lfm:LF20184_07460, roc:HF520_11835, pdc:CDIF630_03359, cdf:CD630_33950, cdc:CD196_3227, cdf:CD630_31100, bif:N288_07385, bcoh:BC6307_05690, cdc:CD196_0424, cdc:CD196_1203, cdc:CD196_2555